A KEGG organism pathway
Organism: Anaplasma phagocytophilum HZ2 (Prokaryotes > Bacteria > Alphaproteobacteria > Anaplasma)
Genes are placed on KEGG's reference pathway by orthology. The organism may not use every step.

Genes
- YYU_04080: heat shock protein Hsp90 [K04079]
- YYU_03030: tRNA-Met [K14230]
- YYU_03430: tRNA-Met [K14230]
- YYU_03475: tRNA-Met [K14230]
- YYU_04415: tRNA-Met [K14230]
- dnaK (YYU_01650): molecular chaperone DnaK [K04043]
- YYU_01160: molecular chaperone GroeL [K04077; EC 5.6.1.7]

Name of this pathway: Integrated stress response (ISR) signaling pathway - Anaplasma phagocytophilum HZ2
KEGG pathway apy04156
Class: Cellular Processes > Cell growth and death
